Citrate cycle (TCA cycle) - Treponema pallidum subsp. pallidum SS14
KEGG pathway tpp00020
Organism: Treponema pallidum subsp. pallidum SS14 (Prokaryotes > Bacteria > Spirochaetota > Treponema)
Projected from a reference pathway through KEGG orthologs, so not all of it need apply to this organism.
Class: Metabolism > Carbohydrate metabolism

[Reactions]
* Pyruvate <=> Acetyl-CoA. 2 Reduced ferredoxin + Acetyl-CoA + CO2 + 2 H+ <=> 2 Oxidized ferredoxin + Pyruvate + CoA (R01196, EC 1.2.7.1). Catalysed by pyruvate-ferredoxin/flavodoxin oxidoreductase: TPASS_0939.
* Oxaloacetate => Phosphoenolpyruvate. GTP + Oxaloacetate <=> GDP + Phosphoenolpyruvate + CO2 (R00431, EC 4.1.1.32). Catalysed by phosphoenolpyruvate carboxykinase (GTP): pckA (TPASS_0122).
* Oxaloacetate => Phosphoenolpyruvate. ITP + Oxaloacetate <=> IDP + Phosphoenolpyruvate + CO2 (R00726, EC 4.1.1.32). Catalysed by phosphoenolpyruvate carboxykinase (GTP): pckA.

[Modules complete in this genome]
* Pyruvate oxidation, pyruvate => acetyl-CoA (M00307)
